Glyoxylate and dicarboxylate metabolism in Xenorhabdus doucetiae
Subsystem of KBase model GCF_000968195.1, a genome-scale metabolic model of Xenorhabdus doucetiae. It holds 9 reactions and 10 genes.
The model file names no subsystems; reactions are grouped by the subsystem or pathway that their identifiers have in BiGG, VMH, KEGG or MetaCyc, so a group may be only a fragment of its pathway.

1. isocitrate glyoxylate-lyase (succinate-forming), EC 4.1.3.1
   Isocitrate <=> Succinate + Glyoxalate  (cytosol)
   Genes: XDD1_RS15090

2. Glycolate:NADP+ oxidoreductase, EC 1.1.1.26, 1.1.1.79
   NADP + Glycolate <=> NADPH + Glyoxalate + H+  (cytosol)
   Genes: XDD1_RS09330

3. Glycolate:NAD+ oxidoreductase, EC 1.1.1.26, 1.1.1.29, 1.1.99.14
   NAD + Glycolate <=> NADH + Glyoxalate + H+  (cytosol)
   Genes: XDD1_RS09330

4. 4-hydroxy-2-oxoglutarate glyoxylate-lyase (pyruvate-forming), EC 4.1.3.16, 4.1.3.42
   4-Hydroxy-2-oxoglutarate <=> Pyruvate + Glyoxalate  (cytosol)
   Genes: XDD1_RS15080

5. hydroxypyruvate aldose-ketose-isomerase, EC 5.3.1.22
   Hydroxypyruvate <=> Tartronate semialdehyde  (cytosol)
   Genes: XDD1_RS14815

6. 10-Formyltetrahydrofolate amidohydrolase, EC 3.5.1.10
   H2O + 10-Formyltetrahydrofolate => Formate + H+ + Tetrahydrofolate  (cytosol)
   Genes: XDD1_RS10350

7. Formate:NAD+ oxidoreductase, EC 1.17.1.9, 1.2.1.2
   NAD + Formate => NADH + CO2  (cytosol)
   Genes: XDD1_RS02395 or XDD1_RS18265 or XDD1_RS18270 or XDD1_RS18285

8. 2-Phosphoglycolate phosphohydrolase, EC 3.1.3.18
   H2O + 2-Phosphoglycolate => Phosphate + Glycolate  (cytosol)
   Genes: XDD1_RS00375

9. glycolaldehyde:NAD+ oxidoreductase, EC 1.2.1.21
   H2O + NAD + Glycolaldehyde => NADH + 2 H+ + Glycolate  (cytosol)

Genes: XDD1_RS15090, XDD1_RS09330, XDD1_RS14815, XDD1_RS15080, XDD1_RS10350, XDD1_RS02395, XDD1_RS18265, XDD1_RS18270, XDD1_RS18285, XDD1_RS00375